Glycolysis / Gluconeogenesis - Salmonella enterica subsp. enterica serovar Typhimurium DT104
KEGG pathway send00010
Organism: Salmonella enterica subsp. enterica serovar Typhimurium DT104 (Prokaryotes > Bacteria > Enterobacteria > Salmonella)
Projected from a reference pathway through KEGG orthologs, so not all of it need apply to this organism.
Class: Metabolism > Carbohydrate metabolism

Glycolysis is the process of converting glucose into pyruvate and generating small amounts of ATP (energy) and NADH (reducing power). It is a central pathway that produces important precursor metabolites: six-carbon compounds of glucose-6P and fructose-6P and three-carbon compounds of glycerone-P, glyceraldehyde-3P, glycerate-3P, phosphoenolpyruvate, and pyruvate. Acetyl-CoA, another important precursor metabolite, is produced by oxidative decarboxylation of pyruvate. When the enzyme genes of this pathway are examined in completely sequenced genomes, the reaction steps of three-carbon compounds from glycerone-P to pyruvate form a conserved core module, which is found in almost all organisms and which sometimes contains operon structures in bacterial genomes. Gluconeogenesis is a synthesis pathway of glucose from noncarbohydrate precursors. It is essentially a reversal of glycolysis with minor variations of alternative paths.

Glycolysis (Embden-Meyerhof pathway), glucose => pyruvate (module M00001, complete in this genome):
(1) alpha-D-Glucose => alpha-D-Glucose 6-phosphate. ATP + alpha-D-Glucose <=> ADP + alpha-D-Glucose 6-phosphate (R01786, EC 2.7.1.2). Catalysed by glucokinase: glk (DT104_24611).
(2) alpha-D-Glucose 6-phosphate <=> D-Fructose 6-phosphate (R13199, EC 5.3.1.9). Catalysed by glucose-6-phosphate isomerase: pgi (DT104_42151); glucose-6-phosphate isomerase, archaeal: DT104_27591.
(3) D-Fructose 6-phosphate => D-Fructose 1,6-bisphosphate. ATP + D-Fructose 6-phosphate <=> ADP + D-Fructose 1,6-bisphosphate (R00756, EC 2.7.1.11). Catalysed by 6-phosphofructokinase 1: pfkA (DT104_40711); 6-phosphofructokinase 2: pfkB (DT104_13031).
(4) D-Fructose 1,6-bisphosphate <=> Glycerone phosphate + D-Glyceraldehyde 3-phosphate (R01068, EC 4.1.2.13). Catalysed by fructose-bisphosphate aldolase, class II: fba (DT104_30651); fructose-bisphosphate aldolase, class I: fbaB (DT104_22001).
(5) Glycerone phosphate <=> D-Glyceraldehyde 3-phosphate. D-Glyceraldehyde 3-phosphate <=> Glycerone phosphate (R01015, EC 5.3.1.1). Catalysed by triosephosphate isomerase (TIM): tpiA (DT104_40901).
(6) D-Glyceraldehyde 3-phosphate <=> 3-Phospho-D-glyceroyl phosphate. D-Glyceraldehyde 3-phosphate + Orthophosphate + NAD+ <=> 3-Phospho-D-glyceroyl phosphate + NADH + H+ (R01061, EC 1.2.1.12). Catalysed by glyceraldehyde 3-phosphate dehydrogenase (phosphorylating): gapA (DT104_12661).
(7) 3-Phospho-D-glyceroyl phosphate <=> 3-Phospho-D-glycerate. ATP + 3-Phospho-D-glycerate <=> ADP + 3-Phospho-D-glyceroyl phosphate (R01512, EC 2.7.2.3). Catalysed by phosphoglycerate kinase: pgk (DT104_30661).
(8) 3-Phospho-D-glycerate <=> 2-Phospho-D-glycerate. 2-Phospho-D-glycerate <=> 3-Phospho-D-glycerate (R01518, EC 5.4.2.11, 5.4.2.12). Catalysed by 2,3-bisphosphoglycerate-dependent phosphoglycerate mutase: gpmA (DT104_07881); 2,3-bisphosphoglycerate-independent phosphoglycerate mutase: DT104_36871; 2,3-bisphosphoglycerate-dependent phosphoglycerate mutase: gpmB (DT104_45721).
(9) 2-Phospho-D-glycerate <=> Phosphoenolpyruvate. 2-Phospho-D-glycerate <=> Phosphoenolpyruvate + H2O (R00658, EC 4.2.1.11). Catalysed by enolase 1/2/3: eno (DT104_29501).
(10) Phosphoenolpyruvate => Pyruvate. ATP + Pyruvate <=> ADP + Phosphoenolpyruvate (R00200, EC 2.7.1.40). Catalysed by pyruvate kinase: pykA (DT104_19031), pykF (DT104_13551).

Gluconeogenesis, oxaloacetate => fructose-6P (module M00003, complete in this genome):
(1) Oxaloacetate => Phosphoenolpyruvate. ATP + Oxaloacetate <=> ADP + Phosphoenolpyruvate + CO2 (R00341, EC 4.1.1.49). Catalysed by phosphoenolpyruvate carboxykinase (ATP): pckA (DT104_34841).
(2) Phosphoenolpyruvate <=> 2-Phospho-D-glycerate. Reaction R00658 (eno), as in step 9 of module M00001.
(3) 2-Phospho-D-glycerate <=> 3-Phospho-D-glycerate. Reaction R01518 (gpmA, DT104_36871, gpmB), as in step 8 of module M00001.
(4) 3-Phospho-D-glycerate <=> 3-Phospho-D-glyceroyl phosphate. Reaction R01512 (pgk), as in step 7 of module M00001.
(5) 3-Phospho-D-glyceroyl phosphate <=> D-Glyceraldehyde 3-phosphate. Reaction R01061 (gapA), as in step 6 of module M00001.
(6) D-Glyceraldehyde 3-phosphate <=> Glycerone phosphate. Reaction R01015 (tpiA), as in step 5 of module M00001.
(7) Glycerone phosphate + D-Glyceraldehyde 3-phosphate <=> D-Fructose 1,6-bisphosphate. Reaction R01068 (fba, fbaB), as in step 4 of module M00001.
(8) D-Fructose 1,6-bisphosphate => D-Fructose 6-phosphate. D-Fructose 1,6-bisphosphate + H2O <=> D-Fructose 6-phosphate + Orthophosphate (R00762, EC 3.1.3.11). Catalysed by fructose-1,6-bisphosphatase II: glpX (DT104_40941); fructose-1,6-bisphosphatase I: fbp (DT104_44031).

Pyruvate oxidation, pyruvate => acetyl-CoA (module M00307, complete in this genome):
(1) Pyruvate + Thiamin diphosphate => 2-(alpha-Hydroxyethyl)thiamine diphosphate. Pyruvate + Thiamin diphosphate <=> 2-(alpha-Hydroxyethyl)thiamine diphosphate + CO2 (R00014, EC 1.2.4.1). Catalysed by pyruvate dehydrogenase E1 component: aceE (DT104_01571).
(2) 2-(alpha-Hydroxyethyl)thiamine diphosphate + Enzyme N6-(lipoyl)lysine <=> [Dihydrolipoyllysine-residue acetyltransferase] S-acetyldihydrolipoyllysine + Thiamin diphosphate (R03270, EC 1.2.4.1). Catalysed by pyruvate dehydrogenase E1 component: aceE.
(3) [Dihydrolipoyllysine-residue acetyltransferase] S-acetyldihydrolipoyllysine <=> Acetyl-CoA + Enzyme N6-(dihydrolipoyl)lysine. Acetyl-CoA + Enzyme N6-(dihydrolipoyl)lysine <=> CoA + [Dihydrolipoyllysine-residue acetyltransferase] S-acetyldihydrolipoyllysine (R02569, EC 2.3.1.12). Catalysed by pyruvate dehydrogenase E2 component (dihydrolipoyllysine-residue acetyltransferase): aceF (DT104_01581).
Alternative to steps 1-3: Pyruvate => Acetyl-CoA. Pyruvate + CoA + NAD+ <=> Acetyl-CoA + CO2 + NADH + H+ (R00209, EC 1.2.1.104). Catalysed by pyruvate dehydrogenase E1 component: aceE; dihydrolipoyl dehydrogenase: lpdA (DT104_01591); pyruvate dehydrogenase E2 component (dihydrolipoyllysine-residue acetyltransferase): aceF. Alternatively: 2 Reduced ferredoxin + Acetyl-CoA + CO2 + 2 H+ <=> 2 Oxidized ferredoxin + Pyruvate + CoA (R01196, EC 1.2.7.1). Catalysed by pyruvate-ferredoxin/flavodoxin oxidoreductase: DT104_16221. Alternatively: Pyruvate + CoA + Oxidized flavodoxin <=> Acetyl-CoA + CO2 + Reduced flavodoxin (R10866, EC 1.2.8.1). Catalysed by pyruvate-ferredoxin/flavodoxin oxidoreductase: DT104_16221.
(4) Enzyme N6-(dihydrolipoyl)lysine <=> Enzyme N6-(lipoyl)lysine. Enzyme N6-(dihydrolipoyl)lysine + NAD+ <=> Enzyme N6-(lipoyl)lysine + NADH + H+ (R07618, EC 1.8.1.4). Catalysed by dihydrolipoyl dehydrogenase: lpdA.

Further reactions:
alpha-D-Glucose <=> beta-D-Glucose (R01602, EC 5.1.3.3). Catalysed by aldose 1-epimerase: galM (DT104_07891), yihR (DT104_40271).
beta-D-Glucose => beta-D-Glucose 6-phosphate. ATP + beta-D-Glucose <=> ADP + beta-D-Glucose 6-phosphate (R01600, EC 2.7.1.2). Catalysed by glucokinase: glk.
alpha-D-Glucose 6-phosphate <=> beta-D-Glucose 6-phosphate (R02739, EC 5.1.3.15, 5.3.1.9). Catalysed by glucose-6-phosphate 1-epimerase: yeaD (DT104_12641); glucose-6-phosphate isomerase: pgi; glucose-6-phosphate isomerase, archaeal: DT104_27591.
alpha-D-Glucose 6-phosphate <=> beta-D-Fructose 6-phosphate (R02740, EC 5.3.1.9). Catalysed by glucose-6-phosphate isomerase: pgi; glucose-6-phosphate isomerase, archaeal: DT104_27591.
Pyruvate <=> Phosphoenolpyruvate. ATP + Pyruvate + H2O <=> AMP + Phosphoenolpyruvate + Orthophosphate (R00199, EC 2.7.9.2). Catalysed by pyruvate, water dikinase: ppsA (DT104_13261).
Acetate => Acetyl-CoA. ATP + Acetate + CoA <=> AMP + Diphosphate + Acetyl-CoA (R00235, EC 6.2.1.1). Catalysed by acetyl-CoA synthetase: acs (DT104_42701).
Acetaldehyde <=> Acetate. Acetaldehyde + NADP+ + H2O <=> Acetate + NADPH + H+ (R00711, EC 1.2.1.-). Catalysed by aldehyde dehydrogenase: aldB (DT104_36631).
Ethanol <=> Acetaldehyde. Ethanol + NADP+ <=> Acetaldehyde + NADPH + H+ (R00746, EC 1.1.1.2). Catalysed by alcohol/geraniol dehydrogenase (NADP+): DT104_44761.
Ethanol <=> Acetaldehyde. Ethanol + NAD+ <=> Acetaldehyde + NADH + H+ (R00754, EC 1.1.1.1). Catalysed by alcohol dehydrogenase: DT104_40521; S-(hydroxymethyl)glutathione dehydrogenase / alcohol dehydrogenase: adhC (DT104_15981); alcohol dehydrogenase: eutG (DT104_25141); acetaldehyde dehydrogenase / alcohol dehydrogenase: adh (DT104_17191); alcohol dehydrogenase, propanol-preferring: adhP (DT104_15371).
D-Glucose 1-phosphate => alpha-D-Glucose. D-Glucose 1-phosphate + H2O <=> alpha-D-Glucose + Orthophosphate (R00947, EC 3.1.3.10). Catalysed by glucose-1-phosphatase: agp (DT104_10981); glucose-1-phosphatase: yihX (DT104_40331).
D-Glucose 1-phosphate <=> alpha-D-Glucose 6-phosphate (R00959, EC 5.4.2.2). Catalysed by phosphoglucomutase: pgm (DT104_07211).
D-Glucose => alpha-D-Glucose 6-phosphate. Protein N(pi)-phospho-L-histidine + D-Glucose <=> Protein histidine + alpha-D-Glucose 6-phosphate (R02738, EC 2.7.1.199). Catalysed by sugar PTS system EIIA component: crr (DT104_24861); glucose PTS system EIICB or EIICBA component: ptsG (DT104_11831); glucose PTS system EIICBA or EIICB component: DT104_27601.
Salicin => Salicin 6-phosphate. Protein N(pi)-phospho-L-histidine + Salicin <=> Protein histidine + Salicin 6-phosphate (R04394, EC 2.7.1.-). Catalysed by sugar PTS system EIIA component: crr.
Salicin 6-phosphate => beta-D-Glucose 6-phosphate. Salicin 6-phosphate + H2O <=> Salicyl alcohol + beta-D-Glucose 6-phosphate (R05134, EC 3.2.1.86). Catalysed by 6-phospho-beta-glucosidase: celF (DT104_12921); 6-phospho-beta-glucosidase: bglA (DT104_30471), DT104_37591.
Arbutin => Arbutin 6-phosphate. Protein N(pi)-phospho-L-histidine + Arbutin <=> Protein histidine + Arbutin 6-phosphate (R05132, EC 2.7.1.-). Catalysed by sugar PTS system EIIA component: crr.
Arbutin 6-phosphate => beta-D-Glucose 6-phosphate. Arbutin 6-phosphate + H2O <=> Hydroquinone + beta-D-Glucose 6-phosphate (R05133, EC 3.2.1.86). Catalysed by 6-phospho-beta-glucosidase: celF; 6-phospho-beta-glucosidase: bglA, DT104_37591.

Modules complete in this genome:
Glycolysis, core module involving three-carbon compounds (M00002)
Gluconeogenesis, oxaloacetate => fructose-6P (M00003)
Glycolysis (Embden-Meyerhof pathway), glucose => pyruvate (M00001)
Pyruvate oxidation, pyruvate => acetyl-CoA (M00307)
